Lachnobacterium_bovis_C6A12_[LacbovC6A12_FD]-draft (thh32/MiMiC2): L-arginine biosynthesis II (acetyl cycle)
Organism: Lachnobacterium bovis C6A12
11 reactions and 10 genes.

- H2O + L-Glutamine -> L-Glutamate + NH3 in the cytosol. L-Glutamine amidohydrolase (EC 6.3.5.5, 2.7.2.9), encoded by scaffold00006_103379_103981 and scaffold00008_29487_26371 and scaffold00008_30557_29505. KEGG R00256; MetaNetX MNXR100030.
- L-Glutamate + Acetyl-CoA -> H+ + CoA + N-Acetyl-L-glutamate in the cytosol. Acetyl-CoA:L-glutamate N-acetyltransferase (EC 2.3.1.1), encoded by scaffold00005_61884_63026. KEGG R00259; MetaNetX MNXR95259.
- ATP + N-Acetyl-L-glutamate <-> ADP + n-acetylglutamyl-phosphate in the cytosol. ATP:N-acetyl-L-glutamate 5-phosphotransferase (EC 2.7.2.8), encoded by scaffold00006_21348_22184. KEGG R02649; MetaNetX MNXR95256.
- Phosphate + NADP + 2-Acetamido-5-oxopentanoate <-> H+ + NADPH + n-acetylglutamyl-phosphate in the cytosol. N-acetyl-L-glutamate-5-semialdehyde:NADP+ 5-oxidoreductase (phosphrylating) (EC 1.2.1.38), encoded by scaffold00006_19700_20737. KEGG R03443; MetaNetX MNXR95530.
- L-Glutamate + N-Acetylornithine -> N-Acetyl-L-glutamate + Ornithine in the cytosol. N2-Acetyl-L-ornithine:L-glutamate N-acetyltransferase (EC 2.3.1.35), encoded by scaffold00005_61884_63026. KEGG R02282; MetaNetX MNXR102221.
- Carbamoylphosphate + Ornithine <-> Phosphate + H+ + Citrulline in the cytosol. Carbamoyl-phosphate:L-ornithine carbamoyltransferase (EC 2.1.3.3), encoded by scaffold00009_49335_50288. KEGG R01398; MetaNetX MNXR102137.
- ATP + L-Aspartate + Citrulline -> PPi + 2 H+ + AMP + L-Argininosuccinate in the cytosol. L-Citrulline:L-aspartate ligase (AMP-forming) (EC 6.3.4.5), encoded by scaffold00006_19311_18151. MetaNetX MNXR95949.
- L-Argininosuccinate <-> L-Arginine + Fumarate in the cytosol. 2-(Nomega-L-arginino)succinate arginine-lyase (fumarate-forming) (EC 4.3.2.1), encoded by scaffold00002_254282_252927. MetaNetX MNXR95948.
- 2-Oxoglutarate + N-Acetylornithine <-> L-Glutamate + 2-Acetamido-5-oxopentanoate in the cytosol. N2-Acetyl-L-ornithine:2-oxoglutarate aminotransferase (EC 2.6.1.11, 2.6.1.69), encoded by scaffold00006_22287_23468. KEGG R02283; MetaNetX MNXR95388.
- H2O + 2 ATP + L-Glutamine + H2CO3 -> Phosphate + 2 H+ + 2 ADP + L-Glutamate + Carbamoylphosphate in the cytosol. hydrogen-carbonate:L-glutamine amido-ligase (ADP-forming, carbamate-phosphorylating) (EC 6.3.5.5, 2.7.2.9), encoded by scaffold00008_29487_26371 and scaffold00008_30557_29505. KEGG R00575; MetaNetX MNXR96485.
- 2 ATP + NH3 + H2CO3 -> Phosphate + 2 H+ + 2 ADP + Carbamoylphosphate in the cytosol. rxn07456 (EC 6.3.5.5, 2.7.2.9), encoded by scaffold00008_29487_26371 and scaffold00008_30557_29505. KEGG R07641; MetaNetX MNXR96486.